Glycolysis/gluconeogenesis in Staphylococcus aureus M0415
Subsystem of AGORA2 Staphylococcus aureus M0415, a genome-scale metabolic model of Staphylococcus aureus M0415, version 2.01. It holds 33 reactions and 33 genes.

- H2O + Salicin 6-phosphate → 2-(Hydroxymethyl)phenol + D-Glucose 6-phosphate in the cytosol. 6-phospho-beta-glucosidase (EC 3.2.1.86), encoded by B963_RS08555.
- D-Glucose 6-phosphate ⇌ beta-D-glucose 6-phosphate in the cytosol. alpha-D-Glucose 6-phosphate ketol-isomerase (EC 5.3.1.9), encoded by B963_RS11810.
- beta-D-glucose 6-phosphate ⇌ D-Fructose 6-phosphate in the cytosol. beta-D-Glucose 6-phosphate ketol-isomerase (EC 5.3.1.9), encoded by B963_RS11810.
- ATP + D-Fructose 6-phosphate → ADP + D-Fructose 1,6-bisphosphate + H+ in the cytosol. Phosphofructokinase (EC 2.7.1.11), encoded by 1224930.3.2353_22.peg.
- D-Fructose 1,6-bisphosphate ⇌ Dihydroxyacetone phosphate + Glyceraldehyde 3-phosphate in the cytosol. Fructose-Bisphosphate Aldolase (EC 4.1.2.13), encoded by 1224930.3.537_4.peg or 1224930.3.64_5.peg.
- Dihydroxyacetone phosphate ⇌ Glyceraldehyde 3-phosphate in the cytosol. Triose-Phosphate Isomerase (EC 5.3.1.1), encoded by 1224930.3.1373_45.peg.
- Glyceraldehyde 3-phosphate + NAD+ + phosphate ⇌ 3-Phospho-D-glyceroyl phosphate + H+ + NADH in the cytosol. Glyceraldehyde-3-Phosphate Dehydrogenase (EC 1.2.1.12, 1.2.1.59), no gene assigned.
- 3-Phospho-D-glyceroyl phosphate + H2O → 3-Phospho-D-glycerate + H+ + phosphate in the cytosol. Acylphosphatase (EC 3.6.1.7), encoded by B963_RS14455.
- 3-Phospho-D-glycerate + ATP ⇌ 3-Phospho-D-glyceroyl phosphate + ADP in the cytosol. Phosphoglycerate Kinase (EC 2.7.2.3), encoded by 1224930.3.1372_30.peg.
- Glyceraldehyde 3-phosphate + NADP+ + phosphate ⇌ 3-Phospho-D-glyceroyl phosphate + H+ + NADPH in the cytosol. D-Glyceraldehyde-3-phosphate:NADP+ oxidoreductase(phosphorylating) (EC 1.2.1.13, 1.2.1.59), encoded by 1224930.3.2342_15.peg or 1224930.3.2573_12.peg.
- D-Glycerate 2-phosphate ⇌ 3-Phospho-D-glycerate in the cytosol. Phosphoglycerate Mutase (EC 5.4.2.1, 5.4.2.11, 5.4.2.12), encoded by 1224930.3.1374_34.peg or 1224930.3.350_33.peg.
- D-Fructose 1,6-bisphosphate + H2O → D-Fructose 6-phosphate + phosphate in the cytosol. Fructose-Bisphosphatase (EC 3.1.3.11), encoded by 1224930.3.446_9.peg.
- D-Glucose 6-phosphate ⇌ D-Fructose 6-phosphate in the cytosol. Glucose-6-Phosphate Isomerase (EC 5.3.1.9), encoded by 1224930.3.1534_27.peg.
- D-Glucose 1-phosphate ⇌ D-Glucose 6-phosphate in the cytosol. Phosphoglucomutase (EC 5.4.2.2, 5.4.2.5, 5.4.2.8), no gene assigned.
- H2O + Salicin 6-phosphate → 2-(Hydroxymethyl)phenol + beta-D-glucose 6-phosphate in the cytosol. Salicin 6 phosphate glucohydrolase (EC 3.2.1.86), encoded by B963_RS08555.
- Arbutin 6-phosphate + H2O → D-Glucose 6-phosphate + Hydroquinone in the cytosol. Arbutin 6-phosphate glucohydrolase (EC 3.2.1.86), encoded by B963_RS08555.
- Arbutin 6-phosphate + H2O → beta-D-glucose 6-phosphate + Hydroquinone in the cytosol. Arbutin 6-phosphate glucohydrolase (EC 3.2.1.86), encoded by B963_RS08555.
- Ethanol + NAD+ ⇌ Acetaldehyde + H+ + NADH in the cytosol. alcohol dehydrogenase (ethanol) (EC 1.1.1.1, 1.1.1.71), encoded by B963_RS10160 or B963_RS07980.
- Acetaldehyde + H2O + NAD+ → Acetate + 2 H+ + NADH in the cytosol. Aldehyde Dehydrogenase (Acetaldehyde, NAD) (EC 1.2.1.3, 1.2.1.5), encoded by B963_RS17115 or B963_RS04435.
- Acetate + ATP + CoA → Acetyl-CoA + AMP + Diphosphate in the cytosol. Acetyl Coenzyme A Synthetase (EC 6.2.1.1), encoded by B963_RS16015.
- S-Acetyldihydrolipoamide + CoA ⇌ Acetyl-CoA + dihydrolipoamide in the cytosol. pyruvate dehydrogenase (dihydrolipoamide) reversible (EC 2.3.1.12), encoded by B963_RS12455.
- dihydrolipoamide + NAD+ → H+ + lipoamide + NADH in the cytosol. pyruvate dehydrogenase (dihydrolipoamide dehydrogenase) (EC 1.8.1.4), encoded by B963_RS15010 or B963_RS12460 or B963_RS10105.
- Acetaldehyde + Thiamine diphosphate ⇌ Hydroxy ethyl Thiamin diphosphate in the cytosol. Thiamin diphosphate carboxylase, encoded by B963_RS08175.
- D-Glyceraldehyde + H2O + NAD+ → D-glycerate + 2 H+ + NADH in the cytosol. aldehyde dehydrogenase D glyceraldehyde NAD, encoded by B963_RS04435 or B963_RS17115.
- 6-Phospho-beta-D-glucosyl-(1,4)-D-glucose + H2O → D-Glucose 6-phosphate + D-glucose in the cytosol. 6-phospho-beta-glucosidase (EC 3.2.1.86), encoded by B963_RS08555.
- beta D-glucose ⇌ D-glucose in the cytosol. aldose 1-epimerase (glucose), reversible (EC 5.1.3.3), encoded by B963_RS05485.
- ATP + D-glucose → ADP + D-Glucose 6-phosphate + H+ in the cytosol. Hexokinase (D-Glucose:ATP) (EC 2.7.1.1, 2.7.1.2), encoded by B963_RS15150.
- D-Glycerate 2-phosphate ⇌ H2O + Phosphoenolpyruvate in the cytosol. Enolase (EC 4.2.1.11), encoded by 1224930.3.1375_3.peg.
- ADP + H+ + Phosphoenolpyruvate → ATP + Pyruvate in the cytosol. Pyruvate Kinase (EC 2.7.1.40), encoded by 1224930.3.2352_36.peg.
- L-lactate + NAD+ ⇌ H+ + NADH + Pyruvate in the cytosol. L-Lactate Dehydrogenase (EC 1.1.1.27), encoded by B963_RS08430 or B963_RS06775.
- ATP + D-Fructose 1-phosphate → ADP + D-Fructose 1,6-bisphosphate + H+ in the cytosol. fructose-1-phosphate kinase (EC 2.7.1.56), encoded by B963_RS04795 and B963_RS10625.
- ATP + beta D-glucose → ADP + beta-D-glucose 6-phosphate + H+ in the cytosol. ATPD-glucose 6-phosphotransferase (EC 2.7.1.1), encoded by B963_RS15150.
- ATP + D-Tagatose 6-phosphate → ADP + H+ + D-Tagatose 1,6-biphosphate in the cytosol. Phosphofructokinase (EC 2.7.1.11), encoded by (B963_RS10625 and B963_RS04795) or B963_RS15845.